blankName (saracardoso/Metabolic_Models): Bile acid biosynthesis (part 1 of 2)
Organism: Homo sapiens
230 reactions and 97 genes.

1. MAR01581, EC 1.14.13.17
   cholesterol + H+ + NADPH + O2 -> 7alpha-hydroxycholesterol + H2O + NADP+  (endoplasmic reticulum)
   Genes: CYP7A1
   Evidence: PMID 1591235, 2106520, 7288293 Closed in the default model.

2. MAR01584, EC 1.1.1.181
   7alpha-hydroxycholesterol + NAD+ -> 7alpha-hydroxycholest-4-en-3-one + H+ + NADH  (endoplasmic reticulum)
   Genes: HSD3B7 Closed in the default model.

3. MAR01589, EC 1.14.13.95
   7alpha-hydroxycholest-4-en-3-one + H+ + NADPH + O2 -> 7alpha,12alpha-dihydroxycholest-4-en-3-one + H2O + NADP+  (endoplasmic reticulum)
   Genes: CYP8B1
   Evidence: PMID 1591235, 6806291 Closed in the default model.

4. MAR01590, EC 1.14.13.95
   7alpha-hydroxycholest-4-en-3-one + H+ + NADH + O2 -> 7alpha,12alpha-dihydroxycholest-4-en-3-one + H2O + NAD+  (endoplasmic reticulum)
   Genes: CYP8B1 Closed in the default model.

5. Cholest-5-Ene-3Beta, 7Alpha-Diol:NAD+ 3-Oxidoreductase Bile Acid Biosynthesis (MAR02184), EC 1.1.1.181
   25-hydroxycholesterol + NADP+ <-> 7alpha-hydroxycholest-4-en-3-one + H+ + NADPH  (endoplasmic reticulum)
   Genes: HSD3B7
   Evidence: PMID 12679481

6. MAR01585, EC 1.1.1.181
   7alpha-hydroxycholesterol + NADP+ -> 7alpha-hydroxycholest-4-en-3-one + H+ + NADPH  (endoplasmic reticulum)
   Genes: HSD3B7
   Evidence: PMID 12679481 Closed in the default model.

7. MAR01595, EC 1.3.1.3, 1.3.99.6
   7alpha,12alpha-dihydroxycholest-4-en-3-one + H+ + NADPH -> 7alpha,12alpha-dihydroxy-5beta-cholestan-3-one + NADP+  (cytosol)
   Genes: AKR1D1
   Evidence: PMID 7508385 Closed in the default model.

8. MAR01598, EC 1.1.1.50
   7alpha,12alpha-dihydroxy-5beta-cholestan-3-one + H+ + NADH -> 5beta-cholestan-3alpha,7alpha,12alpha-triol + NAD+  (cytosol)
   Genes: AKR1C4
   Evidence: PMID 1591235, 3459552 Closed in the default model.

9. MAR01604, EC 1.14.13.15
   5beta-cholestan-3alpha,7alpha,12alpha-triol + H+ + NADPH + O2 -> 5beta-cholestane-3alpha,7alpha,12alpha,26-tetrol + H2O + NADP+  (cytosol)
   Genes: CYP27A1
   Evidence: PMID 1591235, 271969, 4026854, 7077149 Closed in the default model.

10. MAR01608, EC 1.14.13.15
   5beta-cholestane-3alpha,7alpha,12alpha,26-tetrol + NAD+ -> 3alpha,7alpha,12alpha-trihydroxy-5beta-cholestan-26-al + H+ + NADH  (cytosol)
   Genes: CYP27A1
   Evidence: PMID 1591235, 6338006 Closed in the default model.

11. MAR01611, EC 1.14.13.15
   3alpha,7alpha,12alpha-trihydroxy-5beta-cholestan-26-al + H2O + NAD+ -> 3alpha,7alpha,12alpha-trihydroxy-5beta-cholestanate + 2 H+ + NADH  (cytosol)
   Genes: CYP27A1
   Evidence: PMID 1591235, 5723340, 5914340 Closed in the default model.

12. MAR01627, EC 6.2.1.7
   3alpha,7alpha,12alpha-trihydroxy-5beta-cholestanate + ATP + CoA -> 25(R)THCA-CoA + AMP + PPi  (cytosol)
   Genes: SLC27A5 or SLC27A2
   Evidence: PMID 10479480, 10749848, 11980911

13. Aldehyde Dehydrogenase (NAD+) (MAR03815), EC 1.2.1.3
   3alpha,7alpha,12alpha-trihydroxy-5beta-cholestanate + 2 H+ + NADH -> H2O + NAD+ + 3alpha,7alpha,12alpha-trihydroxy-5beta-cholestan-27-al  (cytosol)
   Genes: ALDH3A1 or ALDH9A1
   Evidence: PMID 1591235 Closed in the default model.

14. RE2626C (MAR03210)
   H2O + NADP+ + 3alpha,7alpha,12alpha-trihydroxy-5beta-cholestan-27-al -> 3alpha,7alpha,12alpha-trihydroxy-5beta-cholestanate + 2 H+ + NADPH  (cytosol)
   Evidence: PMID 9210654, 9660774 Closed in the default model.

15. MAR01803, EC 1.14.13.15
   3alpha,7alpha,12alpha-trihydroxy-5beta-cholestan-26-al + H+ + NADH -> 5beta-cholestane-3alpha,7alpha,12alpha,27-tetraol + NAD+  (cytosol)
   Genes: CYP27A1
   Evidence: PMID 9660774 Closed in the default model.

16. MAR01804, EC 1.14.13.-
   5beta-cholestane-3alpha,7alpha,12alpha,27-tetraol + H+ + NADPH + O2 -> 5beta-cholestane-3alpha,7alpha,12alpha,27,27-pentaol + H2O + NADP+  (cytosol)
   Genes: CYP2E1 or CYP27A1
   Evidence: PMID 9210654, 9660774 Closed in the default model.

17. RE3252C (MAR03774)
   5beta-cholestane-3alpha,7alpha,12alpha,27,27-pentaol -> H2O + 3alpha,7alpha,12alpha-trihydroxy-5beta-cholestan-27-al  (cytosol)
   Evidence: PMID 9210654, 9660774 Closed in the default model.

18. RE3251C (MAR03766)
   5beta-cholestane-3alpha,7alpha,12alpha,26-tetrol + H+ + NADPH + O2 -> 5beta-cholestane-3alpha,7alpha,12alpha,27,27-pentaol + H2O + NADP+  (cytosol)
   Evidence: PMID 9210654, 9660774 Closed in the default model.

19. MAR01599, EC 1.1.1.50, 1.1.1.213
   7alpha,12alpha-dihydroxy-5beta-cholestan-3-one + H+ + NADPH -> 5beta-cholestan-3alpha,7alpha,12alpha-triol + NADP+  (cytosol)
   Genes: AKR1C2 or AKR1C1 or AKR1C3 or AKR1C4
   Evidence: PMID 1591235, 3459552 Closed in the default model.

20. MAR01605, EC 1.14.13.15
   5beta-cholestan-3alpha,7alpha,12alpha-triol + H+ + NADPH + O2 -> 5beta-cholestane-3alpha,7alpha,12alpha,26-tetrol + H2O + NADP+  (mitochondria)
   Genes: CYP27A1
   Evidence: PMID 1708392, 2019602, 9660774 Closed in the default model.

21. MAR01609, EC 1.14.13.15
   5beta-cholestane-3alpha,7alpha,12alpha,26-tetrol + NAD+ -> 3alpha,7alpha,12alpha-trihydroxy-5beta-cholestan-26-al + H+ + NADH  (mitochondria)
   Genes: CYP27A1 Closed in the default model.

22. MAR01613, EC 1.14.13.15
   3alpha,7alpha,12alpha-trihydroxy-5beta-cholestan-26-al + NADH + O2 -> 3alpha,7alpha,12alpha-trihydroxy-5beta-cholestanate + H2O + NAD+  (mitochondria)
   Genes: CYP27A1 Closed in the default model.

23. RE2626M (MAR03214)
   3alpha,7alpha,12alpha-trihydroxy-5beta-cholestan-27-al + H2O + NADP+ <-> 3alpha,7alpha,12alpha-trihydroxy-5beta-cholestanate + 2 H+ + NADPH  (mitochondria)
   Genes: CYP27A1
   Evidence: PMID 9210654, 9660774

24. Aldehyde Dehydrogenase (NAD+) (MAR03817), EC 1.2.1.3
   3alpha,7alpha,12alpha-trihydroxy-5beta-cholestanate + 2 H+ + NADH -> 3alpha,7alpha,12alpha-trihydroxy-5beta-cholestan-27-al + H2O + NAD+  (mitochondria)
   Genes: ALDH2 or ALDH1B1 or ALDH7A1
   Evidence: PMID 1591235 Closed in the default model.

25. MAR01806, EC 1.14.13.15
   3alpha,7alpha,12alpha-trihydroxy-5beta-cholestan-27-al + H+ + NADH <-> 5beta-cholestane-3alpha,7alpha,12alpha,27-tetraol + NAD+  (mitochondria)
   Genes: CYP27A1
   Evidence: PMID 9660774

26. MAR01802, EC 1.14.13.-
   5beta-cholestan-3alpha,7alpha,12alpha-triol + H+ + NADPH + O2 <-> 5beta-cholestane-3alpha,7alpha,12alpha,27-tetraol + H2O + NADP+  (mitochondria)
   Genes: CYP2E1 or CYP27A1
   Evidence: PMID 9660774, 9660774, 9210654

27. MAR01805, EC 1.14.13.-
   5beta-cholestane-3alpha,7alpha,12alpha,27-tetraol + H+ + NADPH + O2 -> 5beta-cholestane-3alpha,7alpha,12alpha,27,27-pentaol + H2O + NADP+  (mitochondria)
   Genes: CYP2E1 or CYP27A1
   Evidence: PMID 9210654, 9660774 Closed in the default model.

28. MAR01807, EC 1.14.13.15
   3alpha,7alpha,12alpha-trihydroxy-5beta-cholestan-27-al + H2O -> 5beta-cholestane-3alpha,7alpha,12alpha,27,27-pentaol  (mitochondria)
   Genes: CYP27A1
   Evidence: PMID 9210654, 9660774 Closed in the default model.

29. MAR01614, EC 1.14.13.15
   3alpha,7alpha,12alpha-trihydroxy-5beta-cholestan-26-al + NADPH + O2 -> 3alpha,7alpha,12alpha-trihydroxy-5beta-cholestanate + H2O + NADP+  (mitochondria)
   Genes: CYP27A1
   Evidence: PMID 1708392, 9660774 Closed in the default model.

30. MAR01610, EC 1.14.13.15
   5beta-cholestane-3alpha,7alpha,12alpha,26-tetrol + NADP+ -> 3alpha,7alpha,12alpha-trihydroxy-5beta-cholestan-26-al + H+ + NADPH  (mitochondria)
   Genes: CYP27A1
   Evidence: PMID 1708392, 9660774 Closed in the default model.

31. RE2625M (MAR03209), EC 1.14.13.67
   5beta-cholestane-3alpha,7alpha,12alpha,26-tetrol + NAD+ -> 3alpha,7alpha,12alpha-trihydroxy-5beta-cholestan-27-al + H+ + NADH  (mitochondria)
   Genes: CYP27A1
   Evidence: PMID 9660774 Closed in the default model.

32. RE3251M (MAR03768)
   5beta-cholestane-3alpha,7alpha,12alpha,26-tetrol + H+ + NADPH + O2 -> 5beta-cholestane-3alpha,7alpha,12alpha,27,27-pentaol + H2O + NADP+  (mitochondria)
   Genes: CYP27A1
   Evidence: PMID 9210654, 9660774 Closed in the default model.

33. MAR01624, EC 6.2.1.7
   3alpha,7alpha,12alpha-trihydroxy-5beta-cholestanate + ATP + CoA -> 25(R)THCA-CoA + AMP + PPi  (endoplasmic reticulum)
   Genes: SLC27A5 or SLC27A2
   Evidence: PMID 10198260, 3183523, 8301225

34. MAR01625, EC 6.2.1.7
   3alpha,7alpha,12alpha-trihydroxy-5beta-cholestanate + ATP + CoA -> 25(R)THCA-CoA + AMP + PPi  (peroxisome)
   Genes: SLC27A5 or SLC27A2

35. MAR01632, EC 5.1.99.4
   25(R)THCA-CoA -> 25(S)THCA-CoA  (peroxisome)
   Genes: AMACR
   Evidence: PMID 11864182, 11060344, 10709654, 11060344, 11060344

36. MAR01638, EC 1.3.3.6, 1.17.99.-
   25(S)THCA-CoA + FADH2 + O2 -> 3alpha,7alpha,12alpha-trihydroxy-5beta-cholest-24-enoyl-CoA + FAD + 2 H2O  (peroxisome)
   Genes: ACOX3 or ACOX1

37. MAR01642, EC 4.2.1.107
   3alpha,7alpha,12alpha-trihydroxy-5beta-cholest-24-enoyl-CoA + H2O -> (24R,25R)3alpha,7alpha,12alpha,24-tetrahydroxy-5beta-cholestanoyl-CoA  (peroxisome)
   Genes: ACAA1 and EHHADH and HSD17B4
   Evidence: PMID 8902629

38. MAR01646, EC 1.1.1.35, 1.1.1.211
   (24R,25R)3alpha,7alpha,12alpha,24-tetrahydroxy-5beta-cholestanoyl-CoA + NAD+ -> 3alpha,7alpha,12alpha-trihydroxy-5beta-24-oxocholestanoyl-CoA + H+ + NADH  (peroxisome)
   Genes: ACAA1 and EHHADH and HSD17B4
   Evidence: PMID 11330072

39. MAR01652, EC 2.3.1.176, 2.3.1.16
   3alpha,7alpha,12alpha-trihydroxy-5beta-24-oxocholestanoyl-CoA + CoA -> choloyl-CoA + propanoyl-CoA  (peroxisome)
   Genes: ACAA1 or SCP2 or MYO5B
   Evidence: PMID 1121274, 11356164, 6378901

40. MAR01663, EC 3.1.2.27
   choloyl-CoA + H2O -> cholate + CoA + H+  (peroxisome)
   Genes: ACOT8
   Evidence: PMID 11454857, 10944470, 10817395, 11673457

41. MAR01667, EC 2.3.1.65
   choloyl-CoA + taurine -> CoA + taurocholate  (peroxisome)
   Genes: BAAT
   Evidence: PMID 10884298, 12239217, 12543708, 15026425, 3741411, 6884990

42. Bile Acid Coenzyme A: Amino Acid N-Acyltransferase (MAR00083), EC 2.3.1.65
   choloyl-CoA + glycine -> CoA + glycocholate  (peroxisome)
   Genes: BAAT Closed in the default model.

43. Hydroxysteroid (17-Beta) Dehydrogenase 4 (MAR01458), EC 3.10.1.1
   3alpha,7alpha,12alpha-trihydroxy-5beta-cholest-24-enoyl-CoA + H+ + NADPH + O2 -> 3alpha,7alpha,12alpha-trihydroxy-5beta-24-oxocholestanoyl-CoA + H2O + NADP+  (peroxisome)
   Genes: HSD17B4

44. MAR01639, EC 1.3.3.6, 1.17.99.-
   25(S)THCA-CoA + O2 -> 3alpha,7alpha,12alpha-trihydroxy-5beta-cholest-24-enoyl-CoA + H2O2  (peroxisome)
   Genes: ACOX3 or ACOX1
   Evidence: PMID 11356170, 8943006 Closed in the default model.

45. MAR01635, EC 5.1.99.4
   25(R)THCA-CoA -> 25(S)THCA-CoA  (mitochondria)
   Genes: AMACR
   Evidence: PMID 11864182, 11060344, 10709654, 11060344, 11060344

46. MAR01637, EC 1.3.3.6, 1.17.99.-
   25(S)THCA-CoA + O2 -> 3alpha,7alpha,12alpha-trihydroxy-5beta-cholest-24-enoyl-CoA + H2O2  (mitochondria)
   Genes: ACOX3 or ACOX1
   Evidence: PMID 10709654

47. MAR01653, EC 2.3.1.176, 2.3.1.16
   3alpha,7alpha,12alpha-trihydroxy-5beta-24-oxocholestanoyl-CoA + CoA -> choloyl-CoA + propanoyl-CoA  (mitochondria)
   Genes: ACAA1 or SCP2 or MYO5B
   Evidence: PMID 1121274, 11356164, 6378901

48. MAR01662, EC 3.1.2.27
   choloyl-CoA + H2O -> cholate + CoA + H+  (mitochondria)
   Genes: ACOT8
   Evidence: PMID 11454857, 10944470, 10817395, 11673457

49. MAR03799, EC 3.1.2.2
   H2O + propanoyl-CoA -> CoA + H+ + propanoate  (mitochondria)
   Genes: ACOT7 or ACOT2 or BAAT or ACOT4 or ACOT1 or ACOT6
   Evidence: PMID 11013297, 11013297 Closed in the default model.

50. MAR01659
   ATP [cytosol] + choloyl-CoA [cytosol] + H2O [cytosol] -> ADP [cytosol] + choloyl-CoA [peroxisome] + H+ [cytosol] + Pi [cytosol]
   Genes: IDH3G or PDZD4 or ABCD1 or SLC6A8 or PNCK or DUSP9 or SSR4 or SRPK3 or BCAP31 or PLXNB3 or L1CAM
   Evidence: PMID 18619829 Closed in the default model.

51. MAR01660, EC 3.1.2.27
   choloyl-CoA + H2O -> cholate + CoA + H+  (cytosol)
   Genes: ACOT8
   Evidence: PMID 10884298

52. MAR01830, EC 1.14.13.17
   cholate + H2O + NADP+ -> 3alpha,12alpha-dihydroxy-5beta-cholanate + H+ + NADPH + O2  (cytosol)
   Genes: CYP7A1
   Evidence: PMID 12393855, 11344576 Closed in the default model.

53. MAR01832, EC 6.2.1.7
   3alpha,12alpha-dihydroxy-5beta-cholanate + ATP + CoA <-> AMP + deoxycholoyl-CoA + PPi  (cytosol)
   Genes: SLC27A5 or SLC27A2
   Evidence: PMID 6639941

54. MAR01835, EC 2.3.1.65
   CoA + H+ + taurodeoxycholate <-> deoxycholoyl-CoA + taurine  (cytosol)
   Genes: BAAT
   Evidence: PMID 11980911, 11980911, 10884298

55. MAR10069
   deoxycholoyl-CoA + glycine -> CoA + glycodeoxycholate  (cytosol) Closed in the default model.

56. Glycodeoxycholic acid sulfotransferase (MAR12242), EC 2.8.2.14
   glycodeoxycholate + PAPS -> H+ + PAP + Glycodeoxycholic acid 3-sulfate  (cytosol)
   Genes: SULT2A1
   Evidence: PMID 16949895, 19131563, 25210150 Closed in the default model.

57. MAR01843, EC 2.8.2.14
   PAPS + taurolithocholate <-> H+ + PAP + sulfotaurolithocholate  (cytosol)
   Genes: SULT2A1

58. MAR01668, EC 2.3.1.65
   choloyl-CoA + taurine -> CoA + taurocholate  (cytosol)
   Genes: BAAT
   Evidence: PMID 10884298, 12239217, 12543708, 15026425, 3741411, 6884990 Closed in the default model.

59. Taurocholic acid sulfotransferase (MAR12286), EC 2.8.2.14
   PAPS + taurocholate -> H+ + PAP + Taurocholic acid 3-sulfate  (cytosol)
   Genes: SULT2A1
   Evidence: PMID 16949895, 19131563, 25210150 Closed in the default model.

60. MAR01723, EC 2.3.1.65
   chenodeoxycholoyl-CoA + taurine -> CoA + taurochenodeoxycholate  (cytosol)
   Genes: BAAT
   Evidence: PMID 12810727, 6884990 Closed in the default model.

61. Taurochenodeoxycholic acid 6alpha-hydroxylase (MAR12289), EC 1.14.13.97
   NADPH + O2 + taurochenodeoxycholate -> H2O + NADP+ + Taurohyocholic acid; N-(3alpha,6alpha,7alpha-Trihydroxy-5beta-cholan-24-oyl)taurine  (cytosol)
   Genes: CYP3A4
   Evidence: PMID 10216279, 17263554 Closed in the default model.

62. Taurochenodeoxycholic acid sulfotransferase (MAR12290), EC 2.8.2.14
   PAPS + taurochenodeoxycholate -> H+ + PAP + Taurochenodeoxycholic acid 3-sulfate  (cytosol)
   Genes: SULT2A1
   Evidence: PMID 16949895, 19131563, 25210150 Closed in the default model.

63. MAR01841, EC 6.2.1.-, 2.3.1.65
   AMP + H+ + PPi + taurolithocholate <-> ATP + lithocholate + taurine  (cytosol)
   Genes: BAAT
   Evidence: PMID 11980911, 11980911

64. MAR01838, EC 1.14.13.97
   2 H+ + lithocholate + NADPH + O2 -> H2O + hyodeoxycholate + NADP+  (cytosol)
   Genes: CYP3A4

65. UDP-Glucuronosyltransferase (UGT) cytosolic (hyodeoxycholic acid) (MAR12254), EC 2.4.1.17
   hyodeoxycholate + UDP-glucuronate -> H+ + UDP + Hyodeoxycholic acid-24glucuronide, HDCA-24G  (cytosol)
   Genes: UGT2A3 or UGT2A1 or UGT1A3
   Evidence: PMID 10529008, 8244999, 21995321, 23756265 Closed in the default model.

66. UDP-Glucuronosyltransferase (UGT) cytosolic (hyodeoxycholic acid) (MAR12258), EC 2.4.1.17
   hyodeoxycholate + UDP-glucuronate -> H+ + UDP + Hyodeoxycholic acid-6glucuronide, HDCA-6G  (cytosol)
   Genes: UGT2A3 or UGT2B4 or UGT2B7 or UGT2A1
   Evidence: PMID 10529008, 8244999, 23756265 Closed in the default model.

67. MAR10121, EC 6.2.1.7
   ATP + CoA + hyodeoxycholate -> AMP + H+ + PPi + hyodeoxycholoyl-CoA  (cytosol)

68. MAR10122
   H2O + hyodeoxycholoyl-CoA -> CoA + hyodeoxycholate  (cytosol) Closed in the default model.

69. MAR10123
   taurine + hyodeoxycholoyl-CoA -> CoA + H+ + tauro-hyodeoxycholic acid  (cytosol) Closed in the default model.

70. MAR10124
   glycine + hyodeoxycholoyl-CoA -> CoA + H+ + glycohyodeoxycholic acid  (cytosol)

71. MAR01839, EC 1.14.13.95
   H+ + lithocholate + NADPH + O2 -> 3alpha,12alpha-dihydroxy-5beta-cholanate + H2O + NADP+  (cytosol)
   Genes: CYP8B1
   Evidence: PMID 11980911 Closed in the default model.

72. MAR01834, EC 3.5.1.24
   3alpha,12alpha-dihydroxy-5beta-cholanate + glycine + H+ -> glycodeoxycholate + H2O  (cytosol) Closed in the default model.

73. 3-dehydro-deoxycholic acid formation (MAR12154), EC 1.14.13.97
   3alpha,12alpha-dihydroxy-5beta-cholanate + H+ + NADPH + O2 -> 2 H2O + NADP+ + 3-dehydro-Deoxycholate  (cytosol)
   Genes: CYP3A4
   Evidence: PMID 15708356, 17263554 Closed in the default model.

74. UDP-Glucuronosyltransferase (UGT) cytosolic (deoxycholic acid) (MAR12187), EC 2.4.1.17
   3alpha,12alpha-dihydroxy-5beta-cholanate + UDP-glucuronate -> UDP + Deoxycholic acid-24glucuronide, CDA-24G  (cytosol)
   Genes: UGT2B7 or UGT2A1
   Evidence: PMID 23756265, 21995321 Closed in the default model.

75. UDP-Glucuronosyltransferase (UGT) cytosolic (deoxycholic acid) (MAR12191), EC 2.4.1.17
   3alpha,12alpha-dihydroxy-5beta-cholanate + UDP-glucuronate -> UDP + Deoxycholic acid-3glucuronide, CDA-3G  (cytosol)
   Genes: UGT2B7 or UGT2A1
   Evidence: PMID 23756265, 21995321 Closed in the default model.

76. Deoxycholic acid sulfotransferase (MAR12197), EC 2.8.2.14
   3alpha,12alpha-dihydroxy-5beta-cholanate + PAPS -> H+ + PAP + Deoxycholic acid 3-sulfate  (cytosol)
   Genes: SULT2A1
   Evidence: PMID 16949895, 19131563, 25210150 Closed in the default model.

77. MAR01844, EC 6.2.1.-, 2.3.1.65
   AMP + glycolithocholate + H+ + PPi <-> ATP + glycine + lithocholate  (cytosol)
   Genes: BAAT
   Evidence: PMID 11980911, 11980911

78. MAR01670, EC 2.3.1.65
   choloyl-CoA + glycine -> CoA + glycocholate  (cytosol)
   Genes: BAAT
   Evidence: PMID 10884298, 12239217, 12543708, 15026425, 3741411, 6884990

79. Glycocholic acid sulfotransferase (MAR12236), EC 2.8.2.14
   glycocholate + PAPS -> H+ + PAP + Glycocholic acid 3-sulfate  (cytosol)
   Genes: SULT2A1
   Evidence: PMID 16949895, 19131563, 25210150 Closed in the default model.

80. MAR01722, EC 2.3.1.65
   chenodeoxycholoyl-CoA + glycine -> CoA + glycochenodeoxycholate  (cytosol)
   Genes: BAAT
   Evidence: PMID 12810727, 6884990 Closed in the default model.

81. Glycochenodeoxycholic acid sulfotransferase (MAR12239), EC 2.8.2.14
   glycochenodeoxycholate + PAPS -> H+ + PAP + Glycochenodeoxycholic acid 3-sulfate  (cytosol)
   Genes: SULT2A1
   Evidence: PMID 16949895, 19131563, 25210150 Closed in the default model.

82. Formation of Glycoursodeoxycholate (MAR10446)
   glycine + Ursodeoxycholyl Coenzyme A -> CoA + glycoursodeoxycholate  (cytosol)
   Genes: BAAT
   Evidence: PMID 11344576, 6631218 Closed in the default model.

83. Transport of Bile Acid, Glycoursodeoxycholate, Active Transport (MAR10452)
   ATP [cytosol] + glycoursodeoxycholate [cytosol] + H2O [cytosol] -> ADP [cytosol] + glycoursodeoxycholate [extracellular] + H+ [cytosol] + Pi [cytosol]
   Genes: ABCB11 or ABCC3 or ABCC11
   Evidence: PMID 19498215

84. Glycoursodeoxycholic acid sulfotransferase (MAR12245), EC 2.8.2.14
   glycoursodeoxycholate + PAPS -> H+ + PAP + Glycoursodeoxycholic acid 3-sulfate  (cytosol)
   Genes: SULT2A1
   Evidence: PMID 16949895, 19131563, 25210150 Closed in the default model.

85. MAR10108
   glycine + hyocholoyl-CoA -> CoA + H+ + glycohyocholic acid  (cytosol)
   Evidence: PMID 12810727, 6884990

86. MAR10114
   glycine + dehydrocholoyl-CoA -> CoA + H+ + glycodehydrocholic acid  (cytosol)
   Evidence: PMID 12810727, 6884990

87. MAR10131
   glycine + ursodeoxycholoyl-CoA -> CoA + glycoursodeoxycholate  (cytosol)

88. 3-dehydro-lithocholic acid formation (MAR12158), EC 1.14.13.97
   H+ + lithocholate + NADPH + O2 -> 2 H2O + NADP+ + 3-dehydro-Lithocholate  (cytosol)
   Genes: CYP3A4
   Evidence: PMID 15708356, 17263554 Closed in the default model.

89. UDP-Glucuronosyltransferase (UGT) cytosolic (lithocholic acid) (MAR12272), EC 2.4.1.17
   lithocholate + UDP-glucuronate -> UDP + Lithocholic acid-24glucuronide, CDCA-24G  (cytosol)
   Genes: UGT2A3 or UGT2B7 or UGT2A1 or UGT1A3
   Evidence: PMID 17058234, 23756265, 25210150 Closed in the default model.

90. UDP-Glucuronosyltransferase (UGT) cytosolic (lithocholic acid) (MAR12276), EC 2.4.1.17
   lithocholate + UDP-glucuronate -> UDP + Lithocholic acid-3glucuronide, CDCA-3G  (cytosol)
   Genes: UGT2A3 or UGT2B7 or UGT2A1
   Evidence: PMID 17058234, 23756265, 25210150, 16749861, 10529008, 21995321 Closed in the default model.

91. Lithocholic acid sulfotransferase (MAR12282), EC 2.8.2.14
   lithocholate + PAPS -> H+ + PAP + Lithocholic acid 3-sulfate  (cytosol)
   Genes: SULT2A1
   Evidence: PMID 16949895, 19131563, 25210150 Closed in the default model.

92. Formation of Tauroursodeoxycholate (MAR10445)
   taurine + Ursodeoxycholyl Coenzyme A -> CoA + tauroursodeoxycholate  (cytosol)
   Genes: BAAT
   Evidence: PMID 11344576, 6631218 Closed in the default model.

93. Transport of Bile Acid, Tauroursodeoxycholate, Active Transport (MAR10451)
   ATP [cytosol] + H2O [cytosol] + tauroursodeoxycholate [cytosol] -> ADP [cytosol] + H+ [cytosol] + Pi [cytosol] + tauroursodeoxycholate [extracellular]
   Genes: ABCB11 or ABCC3 or ABCC11
   Evidence: PMID 19498215

94. Tauroursodeoxycholic acid sulfotransferase (MAR12299), EC 2.8.2.14
   PAPS + tauroursodeoxycholate -> H+ + PAP + Tauroursodeoxycholic acid 3-sulfate  (cytosol)
   Genes: SULT2A1
   Evidence: PMID 16949895, 19131563, 25210150 Closed in the default model.

95. MAR10099
   taurine + omega-muricholoyl-CoA -> CoA + H+ + tauro-omega-muricholic acid  (cytosol)
   Evidence: PMID 12810727, 6884990

96. MAR10107
   taurine + hyocholoyl-CoA -> CoA + H+ + taurohyocholic acid  (cytosol)
   Evidence: PMID 12810727, 6884990

97. MAR10113
   taurine + dehydrocholoyl-CoA -> CoA + H+ + taurodehydrocholic acid  (cytosol)
   Evidence: PMID 12810727, 6884990

98. MAR10130
   taurine + ursodeoxycholoyl-CoA -> CoA + tauroursodeoxycholate  (cytosol)

99. 3-dehydrocholic acid formation (MAR12145), EC 1.14.13.97
   cholate + H+ + NADPH + O2 -> 2 H2O + NADP+ + 3-Dehydrocholic acid; 3oxo-7alpha,12alpha-Dihydroxy-5beta-cholan-24-oic acid  (cytosol)
   Genes: CYP3A4
   Evidence: PMID 15708356, 17263554 Closed in the default model.

100. UDP-Glucuronosyltransferase (UGT) cytosolic (cholic acid) (MAR12167), EC 2.4.1.17
   cholate + UDP-glucuronate -> UDP + Cholic acid-24glucuronide, CA-24G  (cytosol)
   Genes: UGT2A1
   Evidence: PMID 10529008, 8244999, 21995321, 23756265 Closed in the default model.

101. Cholic acid sulfotransferase (MAR12173), EC 2.8.2.14
   cholate + PAPS -> H+ + PAP + Cholic acid 3-sulfate  (cytosol)
   Genes: SULT2A1
   Evidence: PMID 16949895, 19131563, 25210150 Closed in the default model.

102. MAR01673, EC 1.3.1.3, 1.3.99.6
   7alpha-hydroxycholest-4-en-3-one + H+ + NADPH -> 7alpha-hydroxy-5beta-cholestan-3-one + NADP+  (cytosol)
   Genes: AKR1D1
   Evidence: PMID 7508385 Closed in the default model.

103. MAR01676, EC 1.1.1.213, 1.1.1.50
   7alpha-hydroxy-5beta-cholestan-3-one + H+ + NADPH -> 5beta-cholestane-3alpha,7alpha-diol + NADP+  (cytosol)
   Genes: AKR1C2 or AKR1C1 or AKR1C3 or AKR1C4
   Evidence: PMID 1554355, 1591235, 3459552 Closed in the default model.

104. MAR01681, EC 1.14.13.15
   5beta-cholestane-3alpha,7alpha-diol + H+ + NADPH + O2 -> 5beta-cholestane-3alpha,7alpha,26-triol + H2O + NADP+  (cytosol)
   Genes: CYP27A1
   Evidence: PMID 1708392, 2019602, 9660774 Closed in the default model.

105. RE1826C (MAR02935), EC 1.1.1.1
   5beta-cholestane-3alpha,7alpha-diol + H+ + NADPH + O2 -> H2O + NADP+ + 5beta-cholestane-3alpha,7alpha,27-triol  (cytosol)
   Evidence: PMID 11454857 Closed in the default model.

106. RE1804C (MAR02883), EC 1.5.3.11
   NAD+ + 5beta-cholestane-3alpha,7alpha,27-triol -> 3alpha,7alpha-dihydroxy-5beta-cholestan-26-al + H+ + NADH  (cytosol)
   Evidence: PMID 9660774 Closed in the default model.

107. MAR01684, EC 1.1.1.1
   3alpha,7alpha-dihydroxy-5beta-cholestan-26-al + H+ + NADH -> 5beta-cholestane-3alpha,7alpha,26-triol + NAD+  (cytosol)
   Genes: ADHFE1 or ADH6 or ADH1A or ADH7 or ADH1B or ADH5 or ADH4 or ADH1C
   Evidence: PMID 5487878, 6338006, 6379302 Closed in the default model.

108. MAR01692, EC 1.2.1.3
   3alpha,7alpha-dihydroxy-5beta-cholestan-26-al + H2O + NAD+ -> 3alpha,7alpha-dihydroxy-5beta-cholestanate + 2 H+ + NADH  (cytosol)
   Genes: ALDH3A2 or ALDH2 or ALDH1B1 or ALDH9A1 or ALDH7A1
   Evidence: PMID 11182138, 8155713, 9538213 Closed in the default model.

109. MAR01697, EC 6.2.1.28, 6.2.1.7
   3alpha,7alpha-dihydroxy-5beta-cholestanate + ATP + CoA -> 25(R)DHCA-CoA + AMP + PPi  (cytosol)
   Genes: SLC27A5 or SLC27A2
   Evidence: PMID 10479480, 10749848, 11980911

110. Propionyl Coenzyme A C2-Trimethyltridecanoyltransferase (MAR02941), EC 2.3.1.154
   25(R)DHCA-CoA + CoA + O2 -> chenodeoxycholoyl-CoA + H2O + propanoyl-CoA  (cytosol)
   Evidence: PMID 10706581 Closed in the default model.

111. MAR01718, EC 3.1.2.2
   chenodeoxycholoyl-CoA + H2O -> chenodiol + CoA + H+  (cytosol)
   Genes: ACOT7 or ACOT2 or BAAT or ACOT4 or ACOT1 or ACOT6
   Evidence: PMID 11673457, 11454857, 10944470, 10817395 Closed in the default model.

112. MAR01726, EC 6.2.1.7
   AMP + chenodeoxycholoyl-CoA + PPi <-> ATP + chenodiol + CoA  (cytosol)
   Genes: SLC27A5 or SLC27A2
   Evidence: PMID 10749848, 10884298, 15026425, 438652, 6173037

113. MAR01729, EC 2.8.2.14
   chenodiol + PAPS -> H+ + PAP + sulfochenodeoxycholate  (cytosol)
   Genes: SULT2A1

114. MAR01730, EC 3.1.6.2
   H2O + sulfochenodeoxycholate -> chenodiol + H+ + sulfate  (cytosol)
   Genes: STS
   Evidence: PMID 1606923, 10049998 Closed in the default model.

115. RE1807C (MAR02889), EC 5.3.3.8
   3alpha,7alpha-dihydroxy-5beta-cholestan-26-al + H2O + NADP+ -> 3alpha,7alpha-dihydroxy-5beta-cholestanate + 2 H+ + NADPH  (cytosol)
   Evidence: PMID 9660774 Closed in the default model.